AGORA2 Streptococcus infantis X: Zeatin biosynthesis
Organism: Streptococcus infantis X
3 reactions and 3 genes.

1. 2-Isopentenyl-diphosphate:ATP delta2-isopentenyltransferase
   ATP + Dimethylallyl diphosphate + proton <-> Isopentenyladenosine-5-triphosphate + Diphosphate  (cytosol)
   Genes: HMPREF1124_RS03750 or WP_006151644.1

2. O-Acetyl-L-serine acetate-lyase (adding N6-substituted adenine)
   O-Acetyl-L-serine + trans-Zeatin <-> Acetate + proton + Lupinate  (cytosol)
   Genes: WP_006153034.1

3. 2-Isopentenyl-diphosphate:ADP delta2-isopentenyltransferase
   ADP + Dimethylallyl diphosphate + proton <-> Isopnetenyladenosine-5-diphosphate + Diphosphate  (cytosol)
   Genes: WP_006151644.1 or HMPREF1124_RS03750